One subsystem of 1307427.5 (emmamglass/PATHGENN), a genome-scale metabolic model of Fusobacterium vincentii ChDC F8: 3 reactions and 3 genes.
The model file names no subsystems; reactions are grouped by the subsystem or pathway that their identifiers have in BiGG, VMH, KEGG or MetaCyc, so a group may be only a fragment of its pathway.
The model names genes by KEGG entries, such as vir:X953_15095. These are probably homologs, not this organism's own genes.

- Sulfatide + H2O <-> Sulfate + H+ + Cerebroside in the cytosol. Sulfatide sulfohydrolase (EC 3.1.6.1, 3.1.6.8), encoded by vir:X953_15095.
- Cerebroside + 5-acetamido-3,5-dideoxy-D-glycero-beta-D-galacto-non-2-ulopyranosonate <-> GM4 + H2O in the cytosol. Acylneuraminyl hydrolase (EC 3.2.1.18), encoded by fmo:C4N19_02990.
- Ceramide + UDP-glucose <-> Glucocerebroside + UDP in the cytosol. UDPglucose:N-acylsphingosine D-glucosyltransferase (EC 2.4.1.80), encoded by fnt:HMPREF0405_01387.

Genes: fmo:C4N19_02990, vir:X953_15095, fnt:HMPREF0405_01387

Subsystem: Sphingolipid metabolism